KEGG-3 (Salb-GEM): Fructose and mannose metabolism
Organism: Streptomyces albus J1074
33 reactions and 52 genes.

1. D-Glucitol:NAD+ 2-oxidoreductase, EC 1.1.1.14, 1.1.1.15
   NAD+ + D-Sorbitol <-> NADH + H+ + D-Fructose  (system)
   Genes: WP_003951372.1
   Note: Included by getKEGGModelFromOrganism (using HMMs)

2. ATP:D-fructose 6-phosphotransferase, EC 2.7.1.1, 2.7.1.4
   ATP + D-Fructose <-> ADP + beta-D-Fructose 6-phosphate  (system)
   Genes: WP_003951721.1
   Note: Included by getKEGGModelFromOrganism (using HMMs)

3. D-mannose-6-phosphate aldose-ketose-isomerase, EC 5.3.1.8
   D-Mannose 6-phosphate <-> beta-D-Fructose 6-phosphate  (system)
   Genes: WP_003950442.1
   Note: Included by getKEGGModelFromOrganism (using HMMs)

4. diphosphate:beta-D-fructose-6-phosphate 1-phosphotransferase, EC 2.7.1.90
   Diphosphate + beta-D-Fructose 6-phosphate <-> Orthophosphate + beta-D-Fructose 1,6-bisphosphate  (system)
   Genes: WP_003946794.1 or WP_003950939.1
   Note: Included by getKEGGModelFromOrganism (using HMMs)

5. beta-D-fructose-1,6-bisphosphate D-glyceraldehyde-3-phosphate-lyase (glycerone-phosphate-forming), EC 4.1.2.13
   beta-D-Fructose 1,6-bisphosphate <-> Glycerone phosphate + D-Glyceraldehyde 3-phosphate  (system)
   Genes: WP_003949177.1
   Note: Included by getKEGGModelFromOrganism (using HMMs)

6. D-glyceraldehyde-3-phosphate aldose-ketose-isomerase, EC 5.3.1.1
   D-Glyceraldehyde 3-phosphate <-> Glycerone phosphate  (system)
   Genes: WP_008406066.1
   Note: Included by getKEGGModelFromOrganism (using HMMs)

7. L-Fuculose-1-phosphate lactaldehyde-lyase, EC 4.1.2.17
   L-Fuculose 1-phosphate <-> Glycerone phosphate + (S)-Lactaldehyde  (system)
   Genes: WP_003947407.1
   Note: Included by getKEGGModelFromOrganism (using HMMs)

8. D-fructose 1-phosphate D-glyceraldehyde-3-phosphate-lyase, EC 4.1.2.13
   D-Fructose 1-phosphate <-> Glycerone phosphate + D-Glyceraldehyde  (system)
   Genes: WP_003949177.1
   Note: Included by getKEGGModelFromOrganism (using HMMs)

9. ATP:D-glyceraldehyde 3-phosphotransferase, EC 2.7.1.28
   ATP + D-Glyceraldehyde -> ADP + D-Glyceraldehyde 3-phosphate  (system)
   Genes: WP_003947698.1
   Note: Included by getKEGGModelFromOrganism (using HMMs)

10. ATP:D-fructose-6-phosphate 1-phosphotransferase, EC 2.7.1.11
   ATP + beta-D-Fructose 6-phosphate <-> ADP + beta-D-Fructose 1,6-bisphosphate  (system)
   Genes: WP_003946794.1 or WP_003950939.1 or WP_003949940.1 or WP_003952325.1
   Note: Included by getKEGGModelFromOrganism (using HMMs)

11. beta-D-Fructose 1,6-bisphosphate 1-phosphohydrolase, EC 3.1.3.11
   H2O + beta-D-Fructose 1,6-bisphosphate <-> Orthophosphate + beta-D-Fructose 6-phosphate  (system)
   Genes: WP_003948237.1
   Note: Included by getKEGGModelFromOrganism (using HMMs)

12. D-sorbitol-6-phosphate:NAD 2-oxidoreductase, EC 1.1.1.140
   NAD+ + Sorbitol 6-phosphate <-> NADH + H+ + beta-D-Fructose 6-phosphate  (system)
   Genes: WP_003947246.1 or WP_003951438.1 or WP_015506940.1 or WP_003948717.1 or WP_003947377.1 or WP_003946894.1 or WP_003951752.1 or WP_015506942.1
   Note: Included by getKEGGModelFromOrganism (using HMMs)

13. D-allulose-6-phosphate 3-epimerase, EC 5.1.3.-
   D-Allulose 6-phosphate <-> beta-D-Fructose 6-phosphate  (system)
   Genes: WP_003947007.1
   Note: Included by getKEGGModelFromOrganism (using HMMs)

14. alpha-D-Glucose aldose-ketose-isomerase, EC 5.3.1.5
   alpha-D-Glucose <-> D-Fructose  (system)
   Genes: WP_003952153.1
   Note: Included by getKEGGModelFromOrganism (using HMMs)

15. protein-N(pi)-phosphohistidine:D-fructose 1-phosphotransferase, EC 2.7.1.202
   D-Fructose + Protein N(pi)-phospho-L-histidine <-> Protein histidine + D-Fructose 1-phosphate  (system)
   Genes: WP_003952324.1
   Note: Included by getKEGGModelFromOrganism (using HMMs)

16. ATP:D-fructose-1-phosphate 6-phosphotransferase, EC 2.7.1.56
   ATP + D-Fructose 1-phosphate -> ADP + beta-D-Fructose 1,6-bisphosphate  (system)
   Genes: WP_003949940.1 or WP_003952325.1
   Note: Included by getKEGGModelFromOrganism (using HMMs)

17. D-Glucitol:NADP+ 1-oxidoreductase, EC 1.1.1.21
   NADP+ + D-Sorbitol <-> NADPH + H+ + alpha-D-Glucose  (system)
   Genes: WP_044474758.1 or WP_049978434.1 or WP_003951739.1
   Note: Included by getKEGGModelFromOrganism (using HMMs)

18. D-mannose 6-phosphate 1,6-phosphomutase, EC 5.4.2.8
   D-Mannose 6-phosphate <-> D-Mannose 1-phosphate  (system)
   Genes: WP_003946930.1 or WP_003948361.1 or WP_015507215.1
   Note: Included by getKEGGModelFromOrganism (using HMMs)

19. GTP:alpha-D-mannose-1-phosphate guanylyltransferase, EC 2.7.7.13
   GTP + D-Mannose 1-phosphate <-> Diphosphate + GDP-mannose  (system)
   Genes: WP_003946930.1 or WP_003950426.1
   Note: Included by getKEGGModelFromOrganism (using HMMs)

20. GDP-D-mannose:NAD+ 6-oxidoreductase, EC 1.1.1.132
   H2O + 2 NAD+ + GDP-mannose -> 2 NADH + 2 H+ + GDP-D-mannuronate  (system)
   Genes: WP_003950401.1
   Note: Included by getKEGGModelFromOrganism (using HMMs)

21. GDP-alpha-D-mannose 4,6-hydro-lyase (GDP-4-dehydro-alpha-D-rhamnose-forming);, EC 4.2.1.47
   GDP-mannose <-> H2O + GDP-4-dehydro-6-deoxy-D-mannose  (system)
   Genes: WP_003946540.1
   Note: Included by getKEGGModelFromOrganism (using HMMs)

22. GDP-6-deoxy-D-mannose:NAD+ 4-oxidoreductase, EC 1.1.1.187, 1.1.1.281
   NAD+ + GDP-6-deoxy-D-mannose <-> NADH + H+ + GDP-4-dehydro-6-deoxy-D-mannose  (system)
   Genes: WP_003951754.1 or WP_003946540.1
   Note: Included by getKEGGModelFromOrganism (using HMMs)

23. GDP-6-deoxy-D-mannose:NADP+ 4-oxidoreductase, EC 1.1.1.187, 1.1.1.281
   NADP+ + GDP-6-deoxy-D-mannose <-> NADPH + H+ + GDP-4-dehydro-6-deoxy-D-mannose  (system)
   Genes: WP_003951754.1 or WP_003946540.1
   Note: Included by getKEGGModelFromOrganism (using HMMs)

24. ATP:D-allose 6-phosphotransferase, EC 2.7.1.55
   ATP + D-Allose <-> ADP + D-Allose 6-phosphate  (system)
   Genes: WP_003947621.1 or WP_003951796.1 or WP_010640830.1 or WP_010641484.1
   Note: Included by getKEGGModelFromOrganism (using HMMs)

25. D-allose-6-phosphate aldose-ketose-isomerase, EC 5.3.1.6
   D-Allose 6-phosphate <-> D-Allulose 6-phosphate  (system)
   Genes: WP_015507891.1
   Note: Included by getKEGGModelFromOrganism (using HMMs)

26. L-rhamnofuranose:NAD+ 1-oxidoreductase, EC 1.1.1.173
   NAD+ + L-Rhamnofuranose <-> NADH + H+ + L-Rhamnono-1,4-lactone  (system)
   Genes: WP_015506942.1
   Note: Included by getKEGGModelFromOrganism (using HMMs)

27. L-rhamnose:NADP+ 1-oxidoreductase, EC 1.1.1.377, 1.1.1.378
   NADP+ + L-Rhamnose <-> NADPH + H+ + L-Rhamnono-1,4-lactone  (system)
   Genes: WP_015506942.1
   Note: Included by getKEGGModelFromOrganism (using HMMs)

28. L-rhamnose:NAD+ 1-oxidoreductase, EC 1.1.1.378
   NAD+ + L-Rhamnose <-> NADH + H+ + L-Rhamnono-1,4-lactone  (system)
   Genes: WP_015506942.1
   Note: Included by getKEGGModelFromOrganism (using HMMs)

29. L-fucose:NAD+ 1-oxidoreductase, EC 1.1.1.122
   NAD+ + 6-Deoxy-L-galactose <-> NADH + H+ + L-Fucono-1,5-lactone  (system)
   Genes: WP_003947246.1 or WP_003951438.1 or WP_015506940.1 or WP_003947165.1 or WP_003951344.1 or WP_003948181.1 or WP_003948717.1 or WP_003949132.1 or WP_003951752.1 or WP_015506942.1 or WP_003950303.1 or WP_003948545.1 or WP_003948102.1 or WP_003950037.1 or WP_037630431.1 or WP_015507836.1
   Note: Included by getKEGGModelFromOrganism (using HMMs)

30. R10690, EC 1.1.1.-
   NAD+ + 2-Dehydro-3-deoxy-L-fuconate <-> NADH + H+ + 2,4-Diketo-3-deoxy-L-fuconate  (system)
   Genes: WP_003952293.1 or WP_003947246.1 or WP_003951438.1 or WP_015506940.1 or WP_003947165.1 or WP_003951344.1 or WP_003948717.1 or WP_003949132.1 or WP_003951752.1
   Note: Included by getKEGGModelFromOrganism (using HMMs)

31. L-2,4-diketo-3-deoxyrhamnoate hydrolase, EC 3.7.1.-
   H2O + 2,4-Diketo-3-deoxy-L-fuconate <-> Pyruvate + (S)-Lactate  (system)
   Genes: WP_003950595.1
   Note: Included by getKEGGModelFromOrganism (using HMMs)

32. 2-dehydro-3-deoxy-L-rhamnonate:NAD+ 4-oxidoreductase, EC 1.1.1.401
   NAD+ + 2-Dehydro-3-deoxy-L-rhamnonate <-> NADH + H+ + 2,4-Diketo-3-deoxy-L-fuconate  (system)
   Genes: WP_003947246.1 or WP_003951438.1 or WP_015506940.1 or WP_003947165.1 or WP_003951344.1 or WP_003948717.1 or WP_003947377.1 or WP_003946894.1 or WP_003951992.1 or WP_003950303.1 or WP_003948545.1
   Note: Included by getKEGGModelFromOrganism (using HMMs)

33. D-sorbitol:oxygen oxidoreductase, EC 1.1.3.41
   Oxygen + D-Sorbitol -> Hydrogen peroxide + alpha-D-Glucose  (system)
   Genes: WP_003951331.1
   Note: Included by getKEGGModelFromOrganism (using HMMs)

Genes: WP_003951721.1, WP_003951372.1, WP_003952153.1, WP_003950401.1, WP_003946930.1, WP_003950426.1, WP_003946540.1, WP_008406066.1, WP_003947698.1, WP_003949177.1, WP_044474758.1, WP_049978434.1, WP_003951739.1, WP_003948361.1, WP_015507215.1, WP_003950442.1, WP_003949940.1, WP_003952325.1, WP_003946794.1, WP_003950939.1, WP_003947407.1, WP_003952324.1, WP_003951754.1, WP_003947621.1, WP_003951796.1, WP_010640830.1, WP_010641484.1, WP_015506942.1, WP_003948237.1, WP_003947246.1, WP_003951438.1, WP_015506940.1, WP_003948717.1, WP_003947377.1, WP_003946894.1, WP_003951752.1, WP_003947165.1, WP_003951344.1, WP_003948181.1, WP_003949132.1, WP_003950303.1, WP_003948545.1, WP_003948102.1, WP_003950037.1, WP_037630431.1, WP_015507836.1, WP_015507891.1, WP_003947007.1, WP_003952293.1, WP_003950595.1, WP_003951992.1, WP_003951331.1